# Degradation of aromatic compounds - Rathayibacter festucae
KEGG pathway rfs01220
Organism: Rathayibacter festucae (Prokaryotes > Bacteria > Actinomycetota > Rathayibacter)
Derived from the reference map by orthology, which does not show that the pathway is active here.
Class: Pathway map

Reactions
Catechol => 2-Hydroxymuconate semialdehyde. Catechol + Oxygen <=> 2-Hydroxymuconate semialdehyde (R00816, EC 1.13.11.2). Catalysed by catechol 2,3-dioxygenase: C1I64_15270.
4-Methylcatechol => 2-Hydroxy-5-methyl-cis,cis-muconic semialdehyde. 4-Methylcatechol + Oxygen <=> 2-Hydroxy-5-methyl-cis,cis-muconic semialdehyde (R05295, EC 1.13.11.2). Catalysed by catechol 2,3-dioxygenase: C1I64_15270.
trans-Cinnamate => cis-3-(3-Carboxyethenyl)-3,5-cyclohexadiene-1,2-diol. trans-Cinnamate + Oxygen + NADH + H+ <=> cis-3-(3-Carboxyethenyl)-3,5-cyclohexadiene-1,2-diol + NAD+ (R06783, EC 1.14.12.19). Catalysed by 3-phenylpropionate/trans-cinnamate dioxygenase ferredoxin component: C1I64_08035.
2-Hydroxycyclohexane-1-carbonyl-CoA => 2-Oxocyclohexane-1-carbonyl-CoA. 2-Hydroxycyclohexane-1-carbonyl-CoA + NAD+ <=> 2-Oxocyclohexane-1-carbonyl-CoA + NADH + H+ (R05582, EC 1.1.1.-). Catalysed by 2-hydroxycyclohexanecarboxyl-CoA dehydrogenase: C1I64_14740.
2-Carboxy-2,5-dihydro-5-oxofuran-2-acetate => 2-Oxo-2,3-dihydrofuran-5-acetate. 2-Carboxy-2,5-dihydro-5-oxofuran-2-acetate <=> 2-Oxo-2,3-dihydrofuran-5-acetate + CO2 (R03470, EC 4.1.1.44). Catalysed by 4-carboxymuconolactone decarboxylase: C1I64_13880, C1I64_19010.
2,3-Dihydroxytoluene => 2-Hydroxy-6-keto-2,4-heptadienoate. 2,3-Dihydroxytoluene + Oxygen <=> 2-Hydroxy-6-keto-2,4-heptadienoate (R04089, EC 1.13.11.2). Catalysed by catechol 2,3-dioxygenase: C1I64_15270.
Phenol => 4-Hydroxybenzoate. 4-Hydroxybenzoate <=> Phenol + CO2 (R01238, EC 4.1.1.61). Catalysed by flavin prenyltransferase: C1I64_15415.
epsilon-Caprolactone => 6-Hydroxyhexanoic acid. epsilon-Caprolactone + H2O <=> 6-Hydroxyhexanoic acid (R03751, EC 3.1.1.17). Catalysed by gluconolactonase: C1I64_06765.
6-Hydroxyhexanoic acid => Adipate semialdehyde. 6-Hydroxyhexanoic acid + NADP+ <=> Adipate semialdehyde + NADPH + H+ (R05231, EC 1.1.1.2). Catalysed by alcohol dehydrogenase (NADP+): C1I64_14640.
3-Vinylcatechol => 2-Hydroxy-6-oxoocta-2,4,7-trienoate. 3-Vinylcatechol + Oxygen <=> 2-Hydroxy-6-oxoocta-2,4,7-trienoate (R05404, EC 1.13.11.2). Catalysed by catechol 2,3-dioxygenase: C1I64_15270.
Phenylpropanoate => cis-3-(Carboxy-ethyl)-3,5-cyclo-hexadiene-1,2-diol. Phenylpropanoate + Oxygen + NADH + H+ <=> cis-3-(Carboxy-ethyl)-3,5-cyclo-hexadiene-1,2-diol + NAD+ (R06782, EC 1.14.12.19). Catalysed by 3-phenylpropionate/trans-cinnamate dioxygenase ferredoxin component: C1I64_08035.
1-Hydroxymethylnaphthalene => 1-Naphthaldehyde. 1-Hydroxymethylnaphthalene + NAD+ <=> 1-Naphthaldehyde + NADH + H+ (R06917, EC 1.1.1.1). Catalysed by alcohol dehydrogenase, propanol-preferring: C1I64_18265.
(2-Naphthyl)methanol => 2-Naphthaldehyde. (2-Naphthyl)methanol + NAD+ <=> 2-Naphthaldehyde + NADH + H+ (R06927, EC 1.1.1.1). Catalysed by alcohol dehydrogenase, propanol-preferring: C1I64_18265.
